Glycerophospholipid metabolism in Enterococcus faecalis TR161 (part 1 of 2)
Subsystem of AGORA2 Enterococcus faecalis TR161, a genome-scale metabolic model of Enterococcus faecalis TR161, version 2.01. It holds 155 reactions and 21 genes.

1. 14-methyl-hexa-decanoyl-ACP[acyl-carrier-protein] transferase, EC 2.3.1.180
   14-methyl-hexa-decanoyl-ACP + CoA ⇌ acyl carrier protein + fa12coa,Anteiso-C17:0 CoA Anteisoheptadecanoyl-CoA  (cytosol)
   Genes: WQ5_RS16060
   MetaNetX MNXR53361

2. 2-methylbutanoyl-CoA[acyl-carrier-protein] transferase, EC 2.3.1.180
   2-methylbutanoyl-CoA(4-) + acyl carrier protein ⇌ 2-methylbutanoyl-ACP,2-methylbutyryl-ACP + CoA  (cytosol)
   Genes: WQ5_RS16060
   MetaNetX MNXR53357

3. 12-methyl-tetra-decanoyl-ACP[acyl-carrier-protein] transferase, EC 2.3.1.180
   12-methyl-tetra-decanoyl-ACP + CoA ⇌ acyl carrier protein + fa4coa,Anteiso-C15:0 CoA Anteisopentadecanoyl-CoA  (cytosol)
   Genes: WQ5_RS16060
   MetaNetX MNXR53360

4. 2-methylpropionyl-CoA[acyl-carrier-protein] transferase, EC 2.3.1.180
   acyl carrier protein + isobutyryl-CoA(4-) ⇌ 2-methylpropionyl-ACP,isobutyryl-ACP + CoA  (cytosol)
   Genes: WQ5_RS16060
   MetaNetX MNXR53359

5. 14-methyl-pentadecanoyl-ACP[acyl-carrier-protein] transferase, EC 2.3.1.180
   14-methyl-pentadecanoyl-ACP + CoA ⇌ acyl carrier protein + fa6coa,Iso-C16:0 CoA Isohexadecanoyl-CoA  (cytosol)
   Genes: WQ5_RS16060
   MetaNetX MNXR53365

6. 15-methyl-hexa-decanoyl-ACP[acyl-carrier-protein] transferase, EC 2.3.1.180
   15-methyl-hexa-decanoyl-ACP + CoA ⇌ acyl carrier protein + fa11coa, Iso-C17:0 CoA Isoheptadecanoyl-CoA  (cytosol)
   Genes: WQ5_RS16060
   MetaNetX MNXR53363

7. 13-methyl-tetra-decanoyl-ACP[acyl-carrier-protein] transferase, EC 2.3.1.180
   13-methyl-tetra-decanoyl-ACP + CoA ⇌ acyl carrier protein + fa3coa,Iso-C15:0 CoA Isopentadecanoyl-CoA  (cytosol)
   Genes: WQ5_RS16060
   MetaNetX MNXR53362

8. 12-methyl-tridecanoyl-ACP[acyl-carrier-protein] transferase, EC 2.3.1.180
   12-methyl-tridecanoyl-ACP + CoA ⇌ acyl carrier protein + fa1coa,Iso-C14:0 CoA Isotetradecanoyl-CoA  (cytosol)
   Genes: WQ5_RS16060
   MetaNetX MNXR53364

9. 3-methylbutanoyl-CoA[acyl-carrier-protein] transferase, EC 2.3.1.180
   acyl carrier protein + Isovaleryl-CoA ⇌ 3-methylbutanoyl-ACP,isovaleryl-ACP + CoA  (cytosol)
   Genes: WQ5_RS16060
   MetaNetX MNXR53358

10. hexadecanoyl-ACP[acyl-carrier-protein] transferase, EC 2.3.1.180
   CoA + Palmitoyl-ACP (n-C16:0ACP) ⇌ acyl carrier protein + Palmitoyl-CoA (n-C16:0CoA)  (cytosol)
   Genes: WQ5_RS16060
   MetaNetX MNXR78083

11. stearyl-ACP[acyl-carrier-protein] transferase, EC 2.3.1.180
   CoA + Octadecanoyl-ACP (n-C18:0ACP) ⇌ acyl carrier protein + Stearoyl-CoA (n-C18:0CoA)  (cytosol)
   Genes: WQ5_RS16060
   MetaNetX MNXR53368

12. tetradecanoyl-ACP[acyl-carrier-protein] transferase, EC 2.3.1.180
   CoA + Myristoyl-ACP (n-C14:0ACP) ⇌ acyl carrier protein + Tetradecanoyl-CoA (n-C14:0CoA)  (cytosol)
   Genes: WQ5_RS16060
   MetaNetX MNXR53366

13. myristoyl-1-acylglycerol-3-phosphate O-acyltransferase, EC 2.3.1.51
   1-tetradecanoyl-sn-glycerol 3-phosphate + Tetradecanoyl-CoA (n-C14:0CoA) → CoA + 1,2-ditetradecanoyl-sn-glycerol 3-phosphate  (cytosol)
   Genes: WQ5_RS15145
   MetaNetX MNXR94333

14. CDP-diacylglycerol synthetase (n-C14:0), EC 2.7.7.41
   CTP + H+ + 1,2-ditetradecanoyl-sn-glycerol 3-phosphate → CDP-1,2-ditetradecanoylglycerol + Diphosphate  (cytosol)
   Genes: WQ5_RS14235
   MetaNetX MNXR82152

15. Phosphatidylglycerol synthase (n-C14:0), EC 2.7.8.5
   CDP-1,2-ditetradecanoylglycerol + Glycerol 3-phosphate → CMP + H+ + Phosphatidylglycerophosphate (ditetradecanoyl, n-C14:0)  (cytosol)
   Genes: WQ5_RS17250
   MetaNetX MNXR69693

16. stearoyl-1-acylglycerol-3-phosphate O-acyltransferase, EC 2.3.1.51
   1-octadecanoyl-sn-glycerol 3-phosphate + Stearoyl-CoA (n-C18:0CoA) → CoA + 1,2-dioctadecanoyl-sn-glycerol 3-phosphate  (cytosol)
   Genes: WQ5_RS15145
   MetaNetX MNXR94334

17. CDP-diacylglycerol synthetase (n-C18:0), EC 2.7.7.41
   CTP + H+ + 1,2-dioctadecanoyl-sn-glycerol 3-phosphate → CDP-1,2-dioctadecanoylglycerol + Diphosphate  (cytosol)
   Genes: WQ5_RS14235
   MetaNetX MNXR82154

18. Phosphatidylglycerol synthase (n-C18:0), EC 2.7.8.5
   CDP-1,2-dioctadecanoylglycerol + Glycerol 3-phosphate → CMP + H+ + Phosphatidylglycerophosphate (dioctadecanoyl, n-C18:0)  (cytosol)
   Genes: WQ5_RS17250
   MetaNetX MNXR69698

19. phosphatidylglycerol phosphate phosphatase (n-C18:0), EC 3.1.3.27
   H2O + Phosphatidylglycerophosphate (dioctadecanoyl, n-C18:0) → Phosphatidylglycerol (dioctadecanoyl, n-C18:0) + phosphate  (cytosol)
   MetaNetX MNXR69686

20. stearoyl-cardiolipin synthase, EC 2.7.8.-
   2 Phosphatidylglycerol (dioctadecanoyl, n-C18:0) ⇌ cardiolipin (tetraoctadecanoyl, n-C18:0) + Glycerol  (cytosol)
   Genes: WQ5_RS10250 or WQ5_RS05465
   MetaNetX MNXR80555

21. myristoyl-cardiolipin synthase, EC 2.7.8.-
   2 Phosphatidylglycerol (ditetradecanoyl, n-C14:0) ⇌ cardiolipin (tetratetradecanoyl, n-C14:0) + Glycerol  (cytosol)
   Genes: WQ5_RS10250 or WQ5_RS05465
   MetaNetX MNXR94338

22. palmitoyl-cardiolipin synthase, EC 2.7.8.-
   2 Phosphatidylglycerol (dihexadecanoyl, n-C16:0) ⇌ cardiolipin (tetrahexadecanoyl, n-C16:0) + Glycerol  (cytosol)
   Genes: WQ5_RS10250 or WQ5_RS05465
   MetaNetX MNXR80553

23. anteisopentadecanoyl-cardiolipin synthase, EC 2.7.8.-
   2 Phosphatidylglycerol (12-methyl-tetradecanoyl, anteiso-C15) ⇌ cardiolipin (12-methyl-tetradecanoyl, anteiso-C15) + Glycerol  (cytosol)
   Genes: WQ5_RS05465 or WQ5_RS10250
   MetaNetX MNXR80560

24. anteisoheptadecanoyl-cardiolipin synthase, EC 2.7.8.-
   2 Phosphatidylglycerol (14-methyl-hexadecanoyl, anteiso-C17) ⇌ cardiolipin (14-methyl-hexadecanoyl, anteiso-C17) + Glycerol  (cytosol)
   Genes: WQ5_RS05465 or WQ5_RS10250
   MetaNetX MNXR80557

25. isotetradecanoyl-cardiolipin synthase, EC 2.7.8.-
   2 Phosphatidylglycerol (12-methyltridecanoyl, iso-C14) ⇌ cardiolipin (12-methyl-tridecanoyl, iso-C14) + Glycerol  (cytosol)
   Genes: WQ5_RS10250 or WQ5_RS05465
   MetaNetX MNXR80558

26. isopentadecanoyl-cardiolipin synthase, EC 2.7.8.-
   2 Phosphatidylglycerol (13-methyltetradecanoyl, iso-C15) ⇌ cardiolipin (13-methyl-tetradecanoyl, iso-C15) + Glycerol  (cytosol)
   Genes: WQ5_RS05465 or WQ5_RS10250
   MetaNetX MNXR80559

27. isohexadecanoyl-cardiolipin synthase, EC 2.7.8.-
   2 Phosphatidylglycerol (14-methylpentadecanoyl, iso-C16) ⇌ cardiolipin (14-methyl-pentadecanoyl, iso-C16) + Glycerol  (cytosol)
   Genes: WQ5_RS10250 or WQ5_RS05465
   MetaNetX MNXR80561

28. isoheptadecanoyl-cardiolipin synthase, EC 2.7.8.-
   2 Phosphatidylglycerol (15-methyl-hexadecanoyl, iso-C17) ⇌ cardiolipin (15-methyl-hexadecanoyl, iso-C17) + Glycerol  (cytosol)
   Genes: WQ5_RS05465 or WQ5_RS10250
   MetaNetX MNXR80556

29. Glycerol dehydrogenase, EC 1.1.1.6
   Glycerol + NAD+ → glycerone + H+ + NADH  (cytosol)
   Genes: WQ5_RS06710 or WQ5_RS17225 or WQ5_RS09035
   MetaNetX MNXR69172

30. Glycerol Kinase, EC 2.7.1.30
   ATP + Glycerol → ADP + Glycerol 3-phosphate + H+  (cytosol)
   Genes: WQ5_RS11755
   Rhea 21647; KEGG R00847; MetaNetX MNXR100348

31. glycerol-3-phosphate acyltransferase (C12:0), EC 2.3.1.15
   Dodecanoyl-ACP (n-C12:0ACP) + Glycerol 3-phosphate → 1-acyl-sn-glycerol 3-phosphate(2-) + acyl carrier protein  (cytosol)
   Genes: WQ5_RS10405 and WQ5_RS17090
   MetaNetX MNXR55513

32. 1-tetradecanoyl-sn-glycerol 3-phosphate O-acyltransferase (n-C12:0), EC 2.3.1.51
   1-acyl-sn-glycerol 3-phosphate(2-) + Dodecanoyl-ACP (n-C12:0ACP) → acyl carrier protein + 1,2-didodecanoyl-sn-glycerol 3-phosphate  (cytosol)
   Genes: WQ5_RS15145
   MetaNetX MNXR68311

33. CDP-diacylglycerol synthetase (n-C12:0), EC 2.7.7.41
   CTP + H+ + 1,2-didodecanoyl-sn-glycerol 3-phosphate → CDP-1,2-didodecanoylglycerol + Diphosphate  (cytosol)
   Genes: WQ5_RS14235
   MetaNetX MNXR68647

34. Phosphatidylglycerol synthase (n-C12:0), EC 2.7.8.5
   CDP-1,2-didodecanoylglycerol + Glycerol 3-phosphate → CMP + H+ + Phosphatidylglycerophosphate (didodecanoyl, n-C12:0)  (cytosol)
   Genes: WQ5_RS17250
   MetaNetX MNXR69692

35. Lysophospholipase L1 (2-acylglycerophosphotidate, n-C12:0), EC 3.1.1.5
   1-acyl-sn-glycerol 3-phosphate(2-) + H2O → laurate + Glycerol 3-phosphate + H+  (cytosol)
   Genes: WQ5_RS04635
   MetaNetX MNXR3269

36. glycerol-3-phosphate acyltransferase (C14:0), EC 2.3.1.15
   Glycerol 3-phosphate + Myristoyl-ACP (n-C14:0ACP) → 1-tetradecanoyl-sn-glycerol 3-phosphate + acyl carrier protein  (cytosol)
   Genes: WQ5_RS17090 and WQ5_RS10405
   MetaNetX MNXR69065

37. 1-tetradecanoyl-sn-glycerol 3-phosphate O-acyltransferase (n-C14:0), EC 2.3.1.51
   1-tetradecanoyl-sn-glycerol 3-phosphate + Myristoyl-ACP (n-C14:0ACP) → acyl carrier protein + 1,2-ditetradecanoyl-sn-glycerol 3-phosphate  (cytosol)
   Genes: WQ5_RS15145
   MetaNetX MNXR81582

38. Lysophospholipase L1 (2-acylglycerophosphotidate, n-C14:0), EC 3.1.1.5
   1-tetradecanoyl-sn-glycerol 3-phosphate + H2O → Glycerol 3-phosphate + H+ + tetradecanoate (n-C14:0)  (cytosol)
   Genes: WQ5_RS04635
   MetaNetX MNXR3270

39. glycerol-3-phosphate acyltransferase (C14:1), EC 2.3.1.15
   Glycerol 3-phosphate + cis-tetradec-7-enoyl-[acyl-carrier protein] (n-C14:1) → 1-tetradec-7-enoyl-sn-glycerol 3-phosphate + acyl carrier protein  (cytosol)
   Genes: WQ5_RS10405 and WQ5_RS17090
   MetaNetX MNXR69066

40. 1-tetradec-7-enoyl-sn-glycerol 3-phosphate O-acyltransferase (n-C14:1), EC 2.3.1.51
   1-tetradec-7-enoyl-sn-glycerol 3-phosphate + cis-tetradec-7-enoyl-[acyl-carrier protein] (n-C14:1) → acyl carrier protein + 1,2-ditetradec-7-enoyl-sn-glycerol 3-phosphate  (cytosol)
   Genes: WQ5_RS15145
   MetaNetX MNXR68313

41. CDP-diacylglycerol synthetase (n-C14:1), EC 2.7.7.41
   CTP + H+ + 1,2-ditetradec-7-enoyl-sn-glycerol 3-phosphate → CDP-1,2-ditetradec-7-enoylglycerol + Diphosphate  (cytosol)
   Genes: WQ5_RS14235
   MetaNetX MNXR68649

42. Phosphatidylglycerol synthase (n-C14:1), EC 2.7.8.5
   CDP-1,2-ditetradec-7-enoylglycerol + Glycerol 3-phosphate → CMP + H+ + Phosphatidylglycerophosphate (ditetradec-7-enoyl, n-C14:1)  (cytosol)
   Genes: WQ5_RS17250
   MetaNetX MNXR69694

43. Lysophospholipase L1 (2-acylglycerophosphotidate, n-C14:1), EC 3.1.1.5
   1-tetradec-7-enoyl-sn-glycerol 3-phosphate + H2O → Glycerol 3-phosphate + H+ + tetradecenoate (n-C14:1)  (cytosol)
   Genes: WQ5_RS04635
   MetaNetX MNXR69333

44. glycerol-3-phosphate acyltransferase (C16:0), EC 2.3.1.15
   Glycerol 3-phosphate + Palmitoyl-ACP (n-C16:0ACP) → 1-hexadecanoyl-sn-glycerol 3-phosphate + acyl carrier protein  (cytosol)
   Genes: WQ5_RS10405 and WQ5_RS17090
   MetaNetX MNXR69067

45. palmitoyl-1-acylglycerol-3-phosphate O-acyltransferase, EC 2.3.1.51
   1-hexadecanoyl-sn-glycerol 3-phosphate + Palmitoyl-CoA (n-C16:0CoA) → CoA + 1,2-dihexadecanoyl-sn-glycerol 3-phosphate  (cytosol)
   Genes: WQ5_RS15145
   MetaNetX MNXR94332

46. CDP-diacylglycerol synthetase (n-C16:0), EC 2.7.7.41
   CTP + H+ + 1,2-dihexadecanoyl-sn-glycerol 3-phosphate → CDP-1,2-dihexadecanoylglycerol + Diphosphate  (cytosol)
   Genes: WQ5_RS14235
   MetaNetX MNXR82153

47. Phosphatidylglycerol synthase (n-C16:0), EC 2.7.8.5
   CDP-1,2-dihexadecanoylglycerol + Glycerol 3-phosphate → CMP + H+ + Phosphatidylglycerophosphate (dihexadecanoyl, n-C16:0)  (cytosol)
   Genes: WQ5_RS17250
   MetaNetX MNXR69695

48. 1-hexadecanoyl-sn-glycerol 3-phosphate O-acyltransferase (n-C16:0), EC 2.3.1.51
   1-hexadecanoyl-sn-glycerol 3-phosphate + Palmitoyl-ACP (n-C16:0ACP) → acyl carrier protein + 1,2-dihexadecanoyl-sn-glycerol 3-phosphate  (cytosol)
   Genes: WQ5_RS15145
   MetaNetX MNXR81583

49. Lysophospholipase L1 (2-acylglycerophosphotidate, n-C16:0), EC 3.1.1.5
   1-hexadecanoyl-sn-glycerol 3-phosphate + H2O → Glycerol 3-phosphate + H+ + Hexadecanoate (n-C16:0)  (cytosol)
   Genes: WQ5_RS04635
   MetaNetX MNXR69334

50. glycerol-3-phosphate acyltransferase (C16:1), EC 2.3.1.15
   Glycerol 3-phosphate + cis-hexadec-9-enoyl-[acyl-carrier protein] (n-C16:1) → 1-hexadec-9-enoyl-sn-glycerol 3-phosphate + acyl carrier protein  (cytosol)
   Genes: WQ5_RS10405 and WQ5_RS17090
   MetaNetX MNXR82925

51. 1-hexadec-7-enoyl-sn-glycerol 3-phosphate O-acyltransferase (n-C16:1), EC 2.3.1.51
   1-hexadec-9-enoyl-sn-glycerol 3-phosphate + cis-hexadec-9-enoyl-[acyl-carrier protein] (n-C16:1) → acyl carrier protein + 1,2-dihexadec-9-enoyl-sn-glycerol 3-phosphate  (cytosol)
   Genes: WQ5_RS15145
   MetaNetX MNXR81585

52. CDP-diacylglycerol synthetase (n-C16:1), EC 2.7.7.41
   CTP + H+ + 1,2-dihexadec-9-enoyl-sn-glycerol 3-phosphate → CDP-1,2-dihexadec-9-enoylglycerol + Diphosphate  (cytosol)
   Genes: WQ5_RS14235
   MetaNetX MNXR68652

53. Phosphatidylglycerol synthase (n-C16:1), EC 2.7.8.5
   CDP-1,2-dihexadec-9-enoylglycerol + Glycerol 3-phosphate → CMP + H+ + Phosphatidylglycerophosphate (dihexadec-9-enoyl, n-C16:1)  (cytosol)
   Genes: WQ5_RS17250
   MetaNetX MNXR69697

54. Lysophospholipase L1 (2-acylglycerophosphotidate, n-C16:1), EC 3.1.1.5
   1-hexadec-9-enoyl-sn-glycerol 3-phosphate + H2O → Glycerol 3-phosphate + H+ + Hexadecenoate (n-C16:1)  (cytosol)
   Genes: WQ5_RS04635
   MetaNetX MNXR80380

55. glycerol-3-phosphate acyltransferase (C18:0), EC 2.3.1.15
   Glycerol 3-phosphate + Octadecanoyl-ACP (n-C18:0ACP) → 1-octadecanoyl-sn-glycerol 3-phosphate + acyl carrier protein  (cytosol)
   Genes: WQ5_RS10405 and WQ5_RS17090
   MetaNetX MNXR82926

56. 1-octadecanoyl-sn-glycerol 3-phosphate O-acyltransferase (n-C18:0), EC 2.3.1.51
   1-octadecanoyl-sn-glycerol 3-phosphate + Octadecanoyl-ACP (n-C18:0ACP) → acyl carrier protein + 1,2-dioctadecanoyl-sn-glycerol 3-phosphate  (cytosol)
   Genes: WQ5_RS15145
   MetaNetX MNXR81586

57. Phosphatidate phosphatase (n-C18:0), EC 3.1.3.4
   H2O + 1,2-dioctadecanoyl-sn-glycerol 3-phosphate → 1,2-Diacyl-sn-glycerol (dioctadecanoyl, n-C18:0) + phosphate  (cytosol)
   MetaNetX MNXR94236

58. diacylglycerol kinase (n-C18:0), EC 2.7.1.107
   1,2-Diacyl-sn-glycerol (dioctadecanoyl, n-C18:0) + ATP → ADP + H+ + 1,2-dioctadecanoyl-sn-glycerol 3-phosphate  (cytosol)
   Genes: WQ5_RS13845
   MetaNetX MNXR94183

59. Lysophospholipase L1 (2-acylglycerophosphotidate, n-C18:0), EC 3.1.1.5
   1-octadecanoyl-sn-glycerol 3-phosphate + H2O → Glycerol 3-phosphate + H+ + octadecanoate (n-C18:0)  (cytosol)
   Genes: WQ5_RS04635
   MetaNetX MNXR69336

60. glycerol-3-phosphate acyltransferase (C18:1), EC 2.3.1.15
   Glycerol 3-phosphate + cis-octadec-11-enoyl-[acyl-carrier protein] (n-C18:1) → 1-octadec-11-enoyl-sn-glycerol 3-phosphate + acyl carrier protein  (cytosol)
   Genes: WQ5_RS17090 and WQ5_RS10405
   MetaNetX MNXR82928

61. 1-octadec-7-enoyl-sn-glycerol 3-phosphate O-acyltransferase (n-C18:1), EC 2.3.1.51
   1-octadec-11-enoyl-sn-glycerol 3-phosphate + cis-octadec-11-enoyl-[acyl-carrier protein] (n-C18:1) → acyl carrier protein + 1,2-dioctadec-11-enoyl-sn-glycerol 3-phosphate  (cytosol)
   Genes: WQ5_RS15145
   MetaNetX MNXR81588

62. CDP-diacylglycerol synthetase (n-C18:1), EC 2.7.7.41
   CTP + H+ + 1,2-dioctadec-11-enoyl-sn-glycerol 3-phosphate → CDP-1,2-dioctadec-11-enoylglycerol + Diphosphate  (cytosol)
   Genes: WQ5_RS14235
   MetaNetX MNXR68654

63. Phosphatidylglycerol synthase (n-C18:1), EC 2.7.8.5
   CDP-1,2-dioctadec-11-enoylglycerol + Glycerol 3-phosphate → CMP + H+ + Phosphatidylglycerophosphate (dioctadec-11-enoyl, n-C18:1)  (cytosol)
   Genes: WQ5_RS17250
   MetaNetX MNXR69699

64. Lysophospholipase L1 (2-acylglycerophosphotidate, n-C18:1), EC 3.1.1.5
   1-octadec-11-enoyl-sn-glycerol 3-phosphate + H2O → Glycerol 3-phosphate + H+ + octadecenoate (n-C18:1)  (cytosol)
   Genes: WQ5_RS04635
   MetaNetX MNXR69337

65. anteisopentadecanoyl-glycerol-3-phosphate O-acyltransferase, EC 2.3.1.15
   fa4coa,Anteiso-C15:0 CoA Anteisopentadecanoyl-CoA + Glycerol 3-phosphate + H+ → 1-anteisopentadecanoyl-sn-glycerol 3-phosphate (12-methyl-tetradecanoyl, anteiso-C15) + CoA  (cytosol)
   Genes: WQ5_RS10405 and WQ5_RS17090
   MetaNetX MNXR28666

66. anteisopentadecanoyl-1-acylglycerol-3-phosphate O-acyltransferase, EC 2.3.1.51
   1-anteisopentadecanoyl-sn-glycerol 3-phosphate (12-methyl-tetradecanoyl, anteiso-C15) + fa4coa,Anteiso-C15:0 CoA Anteisopentadecanoyl-CoA → CoA + H+ + 1,2-dianteisopentadecanoyl-sn-glycerol 3-phosphate (12-methyl-tetradecanoyl, anteiso-C15)  (cytosol)
   Genes: WQ5_RS15145
   MetaNetX MNXR28675

67. anteisopentadecanoyl-phosphatidate cytidylyltransferase, EC 2.7.7.41
   CTP + H+ + 1,2-dianteisopentadecanoyl-sn-glycerol 3-phosphate (12-methyl-tetradecanoyl, anteiso-C15) → CDP-1,2-dianteisopentadecanoylglycerol (12-methyl-tetradecanoyl, anteiso-C15) + Diphosphate  (cytosol)
   Genes: WQ5_RS14235
   MetaNetX MNXR80505

68. anteisopentadecanoyl-CDPdiacylglycerolsn-glycerol-3-phosphate 3-phosphatidyltransferase, EC 2.7.8.5
   CDP-1,2-dianteisopentadecanoylglycerol (12-methyl-tetradecanoyl, anteiso-C15) + Glycerol 3-phosphate → CMP + H+ + Phosphatidylglycerophosphate (12-methyl-tetradecanoyl, anteiso-C15)  (cytosol)
   Genes: WQ5_RS17250
   MetaNetX MNXR28720

69. anteisoheptadecanoyl-glycerol-3-phosphate O-acyltransferase, EC 2.3.1.15
   fa12coa,Anteiso-C17:0 CoA Anteisoheptadecanoyl-CoA + Glycerol 3-phosphate → 1-anteisoheptadecanoyl-sn-glycerol 3-phosphate (14-methyl-hexadecanoyl, anteiso-C17) + CoA  (cytosol)
   Genes: WQ5_RS17090 and WQ5_RS10405
   MetaNetX MNXR28663

70. anteisoheptadecanoyl-1-acylglycerol-3-phosphate O-acyltransferase, EC 2.3.1.51
   1-anteisoheptadecanoyl-sn-glycerol 3-phosphate (14-methyl-hexadecanoyl, anteiso-C17) + fa12coa,Anteiso-C17:0 CoA Anteisoheptadecanoyl-CoA → CoA + 1,2-dianteisoheptadecanoyl-sn-glycerol 3-phosphate (14-methyl-hexadecanoyl, anteiso-C17)  (cytosol)
   Genes: WQ5_RS15145
   MetaNetX MNXR28671

71. anteisoheptadecanoyl-phosphatidate cytidylyltransferase, EC 2.7.7.41
   CTP + H+ + 1,2-dianteisoheptadecanoyl-sn-glycerol 3-phosphate (14-methyl-hexadecanoyl, anteiso-C17) → CDP-1,2-dianteisoheptadecanoylglycerol (14-methyl-hexadecanoyl, anteiso-C17) + Diphosphate  (cytosol)
   Genes: WQ5_RS14235
   MetaNetX MNXR80502

72. anteisoheptadecanoyl-CDPdiacylglycerolsn-glycerol-3-phosphate 3-phosphatidyltransferase, EC 2.7.8.5
   CDP-1,2-dianteisoheptadecanoylglycerol (14-methyl-hexadecanoyl, anteiso-C17) + Glycerol 3-phosphate → CMP + H+ + Phosphatidylglycerophosphate (14-methyl-hexadecanoyl, anteiso-C17)  (cytosol)
   Genes: WQ5_RS17250
   MetaNetX MNXR28717

73. anteisoheptadecanoyl-Phosphatidylglycerophosphate phosphohydrolase, EC 3.1.3.27
   H2O + Phosphatidylglycerophosphate (14-methyl-hexadecanoyl, anteiso-C17) → Phosphatidylglycerol (14-methyl-hexadecanoyl, anteiso-C17) + phosphate  (cytosol)
   MetaNetX MNXR28723

74. anteisoheptadecanoyl-CDPdiacylglycerol-serine O-phosphatidyltransferase, EC 2.7.8.8
   CDP-1,2-dianteisoheptadecanoylglycerol (14-methyl-hexadecanoyl, anteiso-C17) + L-serine → CMP + H+ + Phosphatidylserine (14-methyl-hexadecanoyl, anteiso-C17)  (cytosol)
   MetaNetX MNXR28684

75. anteisoheptadecanoyl-phosphatidylserine decarboxylase, EC 4.1.1.65
   H+ + Phosphatidylserine (14-methyl-hexadecanoyl, anteiso-C17) → CO2 + Phosphatidylethanolamine (14-methyl-hexadecanoyl, anteiso-C17)  (cytosol)
   MetaNetX MNXR28690

76. anteisoheptadecanoyl-phosphatidic acid phosphatase, EC 3.1.3.4
   H2O + 1,2-dianteisoheptadecanoyl-sn-glycerol 3-phosphate (14-methyl-hexadecanoyl, anteiso-C17) → 1,2-Dianteisoheptadecanoyl-sn-glycerol + phosphate  (cytosol)
   MetaNetX MNXR28696

77. anteisoheptadecanoyl-UDP-glucosyltransferase (monoglucosyl)
   1,2-Dianteisoheptadecanoyl-sn-glycerol + UDPglucose ⇌ H+ + Monoglucosyl-1,2 dianteisoheptadecanoylglycerol + UDP  (cytosol)
   MetaNetX MNXR80529

78. anteisoheptadecanoyl-UDP-glucosyltransferase (diglucosyl)
   Monoglucosyl-1,2 dianteisoheptadecanoylglycerol + UDPglucose ⇌ Diglucosyl-1,2 dianteisoheptadecanoylglycerol + H+ + UDP  (cytosol)
   MetaNetX MNXR80520

79. anteisoheptadecanoyl-Diacylglycerol kinase, EC 2.7.1.107
   1,2-Dianteisoheptadecanoyl-sn-glycerol + ATP → ADP + H+ + 1,2-dianteisoheptadecanoyl-sn-glycerol 3-phosphate (14-methyl-hexadecanoyl, anteiso-C17)  (cytosol)
   Genes: WQ5_RS13845
   MetaNetX MNXR28711